Pathway: Cyanoamino acid metabolism - Buchnera aphidicola (Cinara tujafilina)
KEGG pathway baj00460
Organism: Buchnera aphidicola (Cinara tujafilina) (Prokaryotes > Bacteria > Enterobacteria > Buchnera)
The steps and any description are KEGG's general ones. This genome's genes are matched to them by orthology.
Only part of this genome's gene assignments is listed here.
Class: Metabolism > Metabolism of other amino acids

Reactions:
  Glycine <=> L-Serine. 5,10-Methylenetetrahydrofolate + Glycine + H2O <=> Tetrahydrofolate + L-Serine (R00945, EC 2.1.2.1). Catalysed by glycine hydroxymethyltransferase: glyA (BCTU_189).
